Nitrogen metabolism in Turneriella parva DSM 21527
Subsystem of KBase model GCF_000266885.1, a genome-scale metabolic model of Turneriella parva DSM 21527. It holds 4 reactions and 4 genes.
The model file names no subsystems; reactions are grouped by the subsystem or pathway that their identifiers have in BiGG, VMH, KEGG or MetaCyc, so a group may be only a fragment of its pathway.

- H2O + NO + Oxidized azurin ⇌ 2 H+ + Nitrite + Reduced azurin in the cytosol. nitric-oxide:oxidized azurin oxidoreductase (EC 1.7.2.1), encoded by TURPA_RS10345. KEGG R00785.
- 3 NADH + 5 H+ + Nitrite → 2 H2O + 3 NAD + NH3 in the cytosol. ammonium-hydroxide:NADP+ oxidoreductase (EC 1.6.6.-, 1.7.1.15, 1.7.1.4), encoded by TURPA_RS14720.
- 3 NADPH + 5 H+ + Nitrite → 2 H2O + 3 NADP + NH3 in the cytosol. Nitrite reductase (NAD(P)H) (EC 1.7.1.4), encoded by TURPA_RS14720.
- H+ + H2CO3 ⇌ H2O + CO2 in the cytosol. carbonate hydro-lyase (carbon-dioxide-forming) (EC 4.2.1.1), encoded by TURPA_RS10405 and TURPA_RS14665. KEGG R00132.

Genes: TURPA_RS14720, TURPA_RS10345, TURPA_RS10405, TURPA_RS14665